S32_minglc_871_04-11-2021 (andreas-wagner-uzh/community-assembly-2022): Vitamin B6 metabolism
Organism: an organism or community that the file does not name
3 reactions.
The model file names no subsystems; reactions are grouped by the subsystem or pathway that their identifiers have in BiGG, VMH, KEGG or MetaCyc, so a group may be only a fragment of its pathway.

1. rxn05116
   2-Amino-3-oxo-4-phosphonooxybutyrate → CO2 + 3-Amino-2-oxopropyl phosphate  (cytosol)

2. Pyridoxamine:oxygen oxidoreductase (deaminating)
   H2O + O2 + pydam ⇌ NH3 + H2O2 + pydx  (cytosol)

3. pyridoxamine:2-oxoglutarate aminotransferase
   2-Oxoglutarate + pydam ⇌ glu-D + pydx  (cytosol)